Metabolic pathways - Burkholderia pseudomallei HBPUB10134a (part 5 of 10)
KEGG pathway bpsh01100
Organism: Burkholderia pseudomallei HBPUB10134a (Prokaryotes > Bacteria > Betaproteobacteria > Burkholderia)
Genes are placed on KEGG's reference pathway by orthology. The organism may not use every step.

[Cobalamin biosynthesis, anaerobic, uroporphyrinogen III => sirohydrochlorin => cobyrinate a,c-diamide (module M00924, partly present)]
10) Cobalt-dihydro-precorrin 6 <=> Cobalt-precorrin 7. Cobalt-dihydro-precorrin 6 + S-Adenosyl-L-methionine <=> Cobalt-precorrin 7 + S-Adenosyl-L-homocysteine + CO2 (R07774, EC 2.1.1.196). Catalysed by precorrin-6B C5,15-methyltransferase / cobalt-precorrin-6B C5,C15-methyltransferase: cbiT (DR55_2852).
11) Cobalt-precorrin 7 <=> Cobalt-precorrin 8. Cobalt-precorrin 7 + S-Adenosyl-L-methionine <=> Cobalt-precorrin 8 + S-Adenosyl-L-homocysteine (R07775, EC 2.1.1.289). Catalysed by precorrin-6B C5,15-methyltransferase / cobalt-precorrin-6B C5,C15-methyltransferase: cbiT.
12) Cobalt-precorrin 8 <=> Cobyrinate (R05814, EC 5.4.99.60). Catalysed by precorrin-8X/cobalt-precorrin-8 methylmutase: DR55_2854.
13) Cobyrinate <=> Cob(II)yrinate a,c diamide. Cobyrinate + 2 L-Glutamine + 2 ATP + 2 H2O <=> Cob(II)yrinate a,c diamide + 2 L-Glutamate + 2 ADP + 2 Orthophosphate (R05815, EC 6.3.5.11). Catalysed by cobyrinic acid a,c-diamide synthase: DR55_2871.

[Cobalamin biosynthesis, aerobic, uroporphyrinogen III => precorrin 2 => cobyrinate a,c-diamide (module M00925, partly present)]
1) Uroporphyrinogen III <=> Precorrin 2. Reaction R03194 (cobA, DR55_116), as in step 1 of module M00924.
2) Precorrin 2 <=> Precorrin 3A. S-Adenosyl-L-methionine + Precorrin 2 <=> S-Adenosyl-L-homocysteine + Precorrin 3A + H+ (R03948, EC 2.1.1.130). Catalysed by precorrin-2/cobalt-factor-2 C20-methyltransferase: cobI.
3) Precorrin 3A <=> Precorrin 3B. Precorrin 3A + Oxygen + NADH + H+ <=> Precorrin 3B + NAD+ + H2O (R05217, EC 1.14.13.83). Catalysed by precorrin-3B synthase: cobG (DR55_2853).
4) Precorrin 3B <=> Precorrin 4. S-Adenosyl-L-methionine + Precorrin 3B <=> S-Adenosyl-L-homocysteine + Precorrin 4 (R05180, EC 2.1.1.131). Catalysed by cobalt-precorrin 5A hydrolase / cobalt-factor III methyltransferase / precorrin-3B C17-methyltransferase: cobJ.
5) Precorrin 4 <=> Precorrin 5. S-Adenosyl-L-methionine + Precorrin 4 <=> S-Adenosyl-L-homocysteine + Precorrin 5 (R05181, EC 2.1.1.133). Catalysed by precorrin-4/cobalt-precorrin-4 C11-methyltransferase: cobM.
6) Precorrin 5 <=> Precorrin 6X. Reaction R05219. No gene is listed for this step.
7) Precorrin 6X <=> Precorrin 6Y. Precorrin 6Y + NADP+ <=> Precorrin 6X + NADPH + H+ (R05150, EC 1.3.1.54). Catalysed by precorrin-6A/cobalt-precorrin-6A reductase: DR55_2850.
8) Precorrin 6Y <=> Precorrin 8X. 2 S-Adenosyl-L-methionine + Precorrin 6Y <=> 2 S-Adenosyl-L-homocysteine + Precorrin 8X + CO2 (R05149, EC 2.1.1.132). Catalysed by precorrin-6B C5,15-methyltransferase / cobalt-precorrin-6B C5,C15-methyltransferase: cbiT.
9) Precorrin 8X <=> Hydrogenobyrinate (R05177, EC 5.4.99.61). Catalysed by precorrin-8X/cobalt-precorrin-8 methylmutase: DR55_2854.
10) Hydrogenobyrinate <=> Hydrogenobyrinate a,c diamide. Hydrogenobyrinate + 2 L-Glutamine + 2 ATP + 2 H2O <=> Hydrogenobyrinate a,c diamide + 2 Orthophosphate + 2 L-Glutamate + 2 ADP (R05224, EC 6.3.5.9). Catalysed by cobyrinic acid a,c-diamide synthase: DR55_2871.
11) Hydrogenobyrinate a,c diamide <=> Cob(II)yrinate a,c diamide. Hydrogenobyrinate a,c diamide + Cobalt ion + ATP + H2O <=> Cob(II)yrinate a,c diamide + Orthophosphate + ADP + H+ (R05227, EC 6.6.1.2). Catalysed by cobaltochelatase CobN: cobN (DR55_2866).

[KDO2-lipid A biosynthesis, Raetz pathway, LpxL-LpxM type (module M00060, partly present)]
1) UDP-N-acetyl-alpha-D-glucosamine <=> UDP-3-O-(3-hydroxytetradecanoyl)-N-acetylglucosamine. (3R)-3-Hydroxytetradecanoyl-[acyl-carrier protein] + UDP-N-acetyl-alpha-D-glucosamine <=> Acyl-carrier protein + UDP-3-O-(3-hydroxytetradecanoyl)-N-acetylglucosamine (R04567, EC 2.3.1.129). Catalysed by UDP-N-acetylglucosamine acyltransferase: lpxA (DR55_2436).
2) UDP-3-O-(3-hydroxytetradecanoyl)-N-acetylglucosamine <=> UDP-3-O-(3-hydroxytetradecanoyl)-D-glucosamine. UDP-3-O-(3-hydroxytetradecanoyl)-N-acetylglucosamine + H2O <=> UDP-3-O-(3-hydroxytetradecanoyl)-D-glucosamine + Acetate (R04587, EC 3.5.1.108). Catalysed by UDP-3-O-[3-hydroxymyristoyl] N-acetylglucosamine deacetylase: lpxC (DR55_1495), DR55_1730.
3) UDP-3-O-(3-hydroxytetradecanoyl)-D-glucosamine <=> UDP-2,3-bis(3-hydroxytetradecanoyl)glucosamine. UDP-3-O-(3-hydroxytetradecanoyl)-D-glucosamine + (3R)-3-Hydroxytetradecanoyl-[acyl-carrier protein] <=> UDP-2,3-bis(3-hydroxytetradecanoyl)glucosamine + Acyl-carrier protein (R04550, EC 2.3.1.191). Catalysed by UDP-3-O-[3-hydroxymyristoyl] glucosamine N-acyltransferase: lpxD (DR55_2434).
4) UDP-2,3-bis(3-hydroxytetradecanoyl)glucosamine <=> Lipid X. UDP-2,3-bis(3-hydroxytetradecanoyl)glucosamine + H2O <=> UMP + Lipid X (R04549, EC 3.6.1.54). Catalysed by UDP-2,3-diacylglucosamine hydrolase: lpxH (DR55_2332).
5) UDP-2,3-bis(3-hydroxytetradecanoyl)glucosamine + Lipid X <=> Lipid A disaccharide. UDP-2,3-bis(3-hydroxytetradecanoyl)glucosamine + Lipid X <=> UDP + Lipid A disaccharide (R04606, EC 2.4.1.182). Catalysed by lipid-A-disaccharide synthase: lpxB (DR55_2437).
6) Lipid A disaccharide <=> 2,3,2'3'-Tetrakis(3-hydroxytetradecanoyl)-D-glucosaminyl-1,6-beta-D-glucosamine 1,4'-bisphosphate. ATP + Lipid A disaccharide <=> ADP + 2,3,2'3'-Tetrakis(3-hydroxytetradecanoyl)-D-glucosaminyl-1,6-beta-D-glucosamine 1,4'-bisphosphate (R04657, EC 2.7.1.130). Catalysed by tetraacyldisaccharide 4'-kinase: lpxK (DR55_242).
7) 2,3,2'3'-Tetrakis(3-hydroxytetradecanoyl)-D-glucosaminyl-1,6-beta-D-glucosamine 1,4'-bisphosphate <=> 3-Deoxy-D-manno-octulosonyl-lipid IV(A). 2,3,2'3'-Tetrakis(3-hydroxytetradecanoyl)-D-glucosaminyl-1,6-beta-D-glucosamine 1,4'-bisphosphate + CMP-3-deoxy-D-manno-octulosonate <=> 3-Deoxy-D-manno-octulosonyl-lipid IV(A) + CMP (R04658, EC 2.4.99.12). Catalysed by 3-deoxy-D-manno-octulosonic-acid transferase: DR55_1856.
8) 3-Deoxy-D-manno-octulosonyl-lipid IV(A) <=> KDO2-lipid IVA. 3-Deoxy-D-manno-octulosonyl-lipid IV(A) + CMP-3-deoxy-D-manno-octulosonate <=> KDO2-lipid IVA + CMP (R05074, EC 2.4.99.13). Catalysed by 3-deoxy-D-manno-octulosonic-acid transferase: DR55_1856.
9) KDO2-lipid IVA <=> Lauroyl-KDO2-lipid IV(A). Dodecanoyl-[acyl-carrier protein] + KDO2-lipid IVA <=> Lauroyl-KDO2-lipid IV(A) + Acyl-carrier protein (R05146, EC 2.3.1.241). Catalysed by Kdo2-lipid IVA lauroyltransferase/acyltransferase: DR55_879.
10) Lauroyl-KDO2-lipid IV(A) <=> KDO2-lipid A. Reaction R05075. No gene is listed for this step.

[Methionine biosynthesis, aspartate => homoserine => methionine (module M00017, partly present)]
1) L-Aspartate <=> 4-Phospho-L-aspartate. Reaction R00480 (DR55_2340), as in step 1 of module M00016.
2) 4-Phospho-L-aspartate <=> L-Aspartate 4-semialdehyde. Reaction R02291 (asd), as in step 2 of module M00016.
3) L-Aspartate 4-semialdehyde <=> L-Homoserine. Reaction R01773 (DR55_2593), as in step 3 of module M00018. Alternatively: Reaction R01775 (DR55_2593), as in step 3 of module M00018.
4) L-Homoserine <=> O-Succinyl-L-homoserine. Succinyl-CoA + L-Homoserine <=> CoA + O-Succinyl-L-homoserine (R01777, EC 2.3.1.46). Catalysed by homoserine O-acetyltransferase/O-succinyltransferase: metX (DR55_894).
5) O-Succinyl-L-homoserine <=> L-Cystathionine. Reaction R03260. No gene is listed for this step.
6) From the product of step 3: L-Homoserine <=> O-Phospho-L-homoserine. Reaction R01771 (thrB), as in step 4 of module M00018.
7) O-Phospho-L-homoserine <=> L-Cystathionine. Reaction R13363. No gene is listed for this step.
8) L-Cystathionine <=> L-Homocysteine. L-Cystathionine + H2O <=> L-Homocysteine + Ammonia + Pyruvate (R01286, EC 4.4.1.13). Catalysed by cysteine-S-conjugate beta-lyase: metC (DR55_2657).
9) L-Homocysteine <=> L-Methionine. 5-Methyltetrahydrofolate + L-Homocysteine <=> Tetrahydrofolate + L-Methionine (R00946, EC 2.1.1.13). Catalysed by 5-methyltetrahydrofolate--homocysteine methyltransferase: DR55_699, metH (DR55_700). Alternatively: 5-Methyltetrahydropteroyltri-L-glutamate + L-Homocysteine <=> Tetrahydropteroyltri-L-glutamate + L-Methionine (R04405, EC 2.1.1.14). Catalysed by 5-methyltetrahydropteroyltriglutamate--homocysteine methyltransferase: metE (DR55_1964).

[Reductive citrate cycle (Arnon-Buchanan cycle) (module M00173, partly present)]
1) Acetyl-CoA <=> Pyruvate. Reaction R01196 or R10866. No gene is listed for this step.
2) Pyruvate <=> Phosphoenolpyruvate. ATP + Pyruvate + H2O <=> AMP + Phosphoenolpyruvate + Orthophosphate (R00199, EC 2.7.9.2). Catalysed by pyruvate, water dikinase: ppsA (DR55_2445).
3) Phosphoenolpyruvate <=> Oxaloacetate. Orthophosphate + Oxaloacetate <=> H2O + Phosphoenolpyruvate + CO2 (R00345, EC 4.1.1.31). Catalysed by phosphoenolpyruvate carboxylase: DR55_118.
4) Oxaloacetate <=> (S)-Malate. Reaction R00342 (mdh), as in step 10 of module M00009.
5) (S)-Malate <=> Fumarate. Reaction R01082 (DR55_4967, fumC), as in step 9 of module M00009.
6) Fumarate <=> Succinate. Reaction R02164 (sdhA, DR55_3551, DR55_5469, sdhC, sdhD), as in step 8 of module M00009.
7) Succinate <=> Succinyl-CoA. Reaction R00405 (sucD, sucC), as in step 7 of module M00009.
8) Succinyl-CoA <=> 2-Oxoglutarate. Reaction R01197. No gene is listed for this step.
9) 2-Oxoglutarate <=> Isocitrate. Reaction R00267 (icd), as in step 3 of module M00009.
10) Isocitrate <=> cis-Aconitate. Reaction R01900 (acnA), as in step 2 of module M00009.
11) cis-Aconitate <=> Citrate. Reaction R01325 (acnA), as in step 2 of module M00009.
12) Citrate <=> (3S)-Citryl-CoA. Reaction R01322. No gene is listed for this step.
13) (3S)-Citryl-CoA <=> Oxaloacetate + Acetyl-CoA. Reaction R00354. No gene is listed for this step.

[Pimeloyl-ACP biosynthesis, BioC-BioH pathway, malonyl-ACP => pimeloyl-ACP (module M00572, partly present)]
1) Malonyl-[acyl-carrier protein] <=> Malonyl-[acp] methyl ester. S-Adenosyl-L-methionine + Malonyl-[acyl-carrier protein] <=> S-Adenosyl-L-homocysteine + Malonyl-[acp] methyl ester (R09543, EC 2.1.1.197). Catalysed by malonyl-CoA O-methyltransferase: DR55_630.
2) Malonyl-[acp] methyl ester <=> 3-Ketoglutaryl-[acp] methyl ester. Malonyl-[acp] methyl ester + Malonyl-[acyl-carrier protein] <=> 3-Ketoglutaryl-[acp] methyl ester + CO2 + Acyl-carrier protein (R10115, EC 2.3.1.179). Catalysed by 3-oxoacyl-[acyl-carrier-protein] synthase II: fabF.
3) 3-Ketoglutaryl-[acp] methyl ester <=> 3-Hydroxyglutaryl-[acp] methyl ester. 3-Ketoglutaryl-[acp] methyl ester + NADPH + H+ <=> 3-Hydroxyglutaryl-[acp] methyl ester + NADP+ (R10116, EC 1.1.1.100). Catalysed by 3-oxoacyl-[acyl-carrier protein] reductase: DR55_113, fabG, DR55_3443, DR55_4032, DR55_4470.
4) 3-Hydroxyglutaryl-[acp] methyl ester <=> Enoylglutaryl-[acp] methyl ester. 3-Hydroxyglutaryl-[acp] methyl ester <=> Enoylglutaryl-[acp] methyl ester + H2O (R10117, EC 4.2.1.59). Catalysed by 3-hydroxyacyl-[acyl-carrier-protein] dehydratase: fabZ.
5) Enoylglutaryl-[acp] methyl ester <=> Glutaryl-[acp] methyl ester. Enoylglutaryl-[acp] methyl ester + NADPH + H+ <=> Glutaryl-[acp] methyl ester + NADP+ (R10118, EC 1.3.1.10). Catalysed by enoyl-[acyl-carrier protein] reductase I: fabI, DR55_4625.
6) Glutaryl-[acp] methyl ester <=> 3-Ketopimeloyl-[acp] methyl ester. Glutaryl-[acp] methyl ester + Malonyl-[acyl-carrier protein] <=> 3-Ketopimeloyl-[acp] methyl ester + CO2 + Acyl-carrier protein (R10119, EC 2.3.1.179). Catalysed by 3-oxoacyl-[acyl-carrier-protein] synthase II: fabF.
7) 3-Ketopimeloyl-[acp] methyl ester <=> 3-Hydroxypimeloyl-[acp] methyl ester. 3-Ketopimeloyl-[acp] methyl ester + NADPH + H+ <=> 3-Hydroxypimeloyl-[acp] methyl ester + NADP+ (R10120, EC 1.1.1.100). Catalysed by 3-oxoacyl-[acyl-carrier protein] reductase: DR55_113, fabG, DR55_3443, DR55_4032, DR55_4470.
8) 3-Hydroxypimeloyl-[acp] methyl ester <=> Enoylpimeloyl-[acp] methyl ester. 3-Hydroxypimeloyl-[acp] methyl ester <=> Enoylpimeloyl-[acp] methyl ester + H2O (R10121, EC 4.2.1.59). Catalysed by 3-hydroxyacyl-[acyl-carrier-protein] dehydratase: fabZ.
9) Enoylpimeloyl-[acp] methyl ester <=> Pimeloyl-[acyl-carrier protein] methyl ester. Enoylpimeloyl-[acp] methyl ester + NADPH + H+ <=> Pimeloyl-[acyl-carrier protein] methyl ester + NADP+ (R10122, EC 1.3.1.10). Catalysed by enoyl-[acyl-carrier protein] reductase I: fabI, DR55_4625.
10) Pimeloyl-[acyl-carrier protein] methyl ester <=> Pimeloyl-[acyl-carrier protein]. Reaction R09725. No gene is listed for this step.

[Riboflavin biosynthesis, plants and bacteria, GTP => riboflavin/FMN/FAD (module M00125, partly present)]
1) GTP <=> 2,5-Diamino-6-(5-phospho-D-ribosylamino)pyrimidin-4(3H)-one. GTP + 4 H2O <=> Formate + 2,5-Diamino-6-(5-phospho-D-ribosylamino)pyrimidin-4(3H)-one + 2 Orthophosphate (R00425, EC 3.5.4.25). Catalysed by GTP cyclohydrolase II: DR55_4206, ribA (DR55_4452); 3,4-dihydroxy 2-butanone 4-phosphate synthase / GTP cyclohydrolase II: ribB (DR55_1894).
2) 2,5-Diamino-6-(5-phospho-D-ribosylamino)pyrimidin-4(3H)-one <=> 5-Amino-6-(5'-phosphoribosylamino)uracil. 2,5-Diamino-6-(5-phospho-D-ribosylamino)pyrimidin-4(3H)-one + H2O <=> 5-Amino-6-(5'-phosphoribosylamino)uracil + Ammonia (R03459, EC 3.5.4.26). Catalysed by diaminohydroxyphosphoribosylaminopyrimidine deaminase / 5-amino-6-(5-phosphoribosylamino)uracil reductase: ribD (DR55_1896), ribD (DR55_4202).
3) 5-Amino-6-(5'-phosphoribosylamino)uracil <=> 5-Amino-6-(5'-phospho-D-ribitylamino)uracil. 5-Amino-6-(5'-phospho-D-ribitylamino)uracil + NADP+ <=> 5-Amino-6-(5'-phosphoribosylamino)uracil + NADPH + H+ (R03458, EC 1.1.1.193). Catalysed by diaminohydroxyphosphoribosylaminopyrimidine deaminase / 5-amino-6-(5-phosphoribosylamino)uracil reductase: ribD.
4) 5-Amino-6-(5'-phospho-D-ribitylamino)uracil <=> 5-Amino-6-(1-D-ribitylamino)uracil. Reaction R07280. No gene is listed for this step.
5) New starting compound: D-Ribulose 5-phosphate <=> L-3,4-Dihydroxybutan-2-one 4-phosphate. D-Ribulose 5-phosphate <=> L-3,4-Dihydroxybutan-2-one 4-phosphate + Formate (R07281, EC 4.1.99.12). Catalysed by 3,4-dihydroxy 2-butanone 4-phosphate synthase: ribB (DR55_415); 3,4-dihydroxy 2-butanone 4-phosphate synthase / GTP cyclohydrolase II: ribB.
6) 5-Amino-6-(1-D-ribitylamino)uracil + L-3,4-Dihydroxybutan-2-one 4-phosphate <=> 6,7-Dimethyl-8-(D-ribityl)lumazine. 5-Amino-6-(1-D-ribitylamino)uracil + L-3,4-Dihydroxybutan-2-one 4-phosphate <=> 6,7-Dimethyl-8-(D-ribityl)lumazine + 2 H2O + Orthophosphate (R04457, EC 2.5.1.78). Catalysed by 6,7-dimethyl-8-ribityllumazine synthase: ribH (DR55_1893).
7) 6,7-Dimethyl-8-(D-ribityl)lumazine <=> Riboflavin. 2 6,7-Dimethyl-8-(D-ribityl)lumazine <=> Riboflavin + 5-Amino-6-(1-D-ribitylamino)uracil (R00066, EC 2.5.1.9). Catalysed by riboflavin synthase: ribE (DR55_1895).
8) Riboflavin <=> FMN. ATP + Riboflavin <=> ADP + FMN (R00549, EC 2.7.1.26). Catalysed by riboflavin kinase / FMN adenylyltransferase: ribF (DR55_210).
9) FMN <=> FAD. ATP + FMN <=> Diphosphate + FAD (R00161, EC 2.7.7.2). Catalysed by riboflavin kinase / FMN adenylyltransferase: ribF.

[C5 isoprenoid biosynthesis, non-mevalonate pathway (module M00096, partly present)]
1) D-Glyceraldehyde 3-phosphate + Pyruvate <=> 1-Deoxy-D-xylulose 5-phosphate. Pyruvate + D-Glyceraldehyde 3-phosphate <=> 1-Deoxy-D-xylulose 5-phosphate + CO2 (R05636, EC 2.2.1.7). Catalysed by 1-deoxy-D-xylulose-5-phosphate synthase: dxs (DR55_3502).
2) 1-Deoxy-D-xylulose 5-phosphate <=> 2-C-Methyl-D-erythritol 4-phosphate. 2-C-Methyl-D-erythritol 4-phosphate + NADP+ <=> 1-Deoxy-D-xylulose 5-phosphate + NADPH + H+ (R05688, EC 1.1.1.267). Catalysed by 1-deoxy-D-xylulose-5-phosphate reductoisomerase: dxr (DR55_2430).
3) 2-C-Methyl-D-erythritol 4-phosphate <=> 4-(Cytidine 5'-diphospho)-2-C-methyl-D-erythritol. 2-C-Methyl-D-erythritol 4-phosphate + CTP <=> 4-(Cytidine 5'-diphospho)-2-C-methyl-D-erythritol + Diphosphate (R05633, EC 2.7.7.60). Catalysed by 2-C-methyl-D-erythritol 4-phosphate cytidylyltransferase: ispD (DR55_2488).
4) 4-(Cytidine 5'-diphospho)-2-C-methyl-D-erythritol <=> 2-Phospho-4-(cytidine 5'-diphospho)-2-C-methyl-D-erythritol. 4-(Cytidine 5'-diphospho)-2-C-methyl-D-erythritol + ATP <=> 2-Phospho-4-(cytidine 5'-diphospho)-2-C-methyl-D-erythritol + ADP (R05634, EC 2.7.1.148). Catalysed by 4-diphosphocytidyl-2-C-methyl-D-erythritol kinase: ispE (DR55_555).
5) 2-Phospho-4-(cytidine 5'-diphospho)-2-C-methyl-D-erythritol <=> 2-C-Methyl-D-erythritol 2,4-cyclodiphosphate. 2-Phospho-4-(cytidine 5'-diphospho)-2-C-methyl-D-erythritol <=> 2-C-Methyl-D-erythritol 2,4-cyclodiphosphate + CMP (R05637, EC 4.6.1.12). Catalysed by 2-C-methyl-D-erythritol 2,4-cyclodiphosphate synthase: ispF (DR55_2489).
6) 2-C-Methyl-D-erythritol 2,4-cyclodiphosphate <=> 1-Hydroxy-2-methyl-2-butenyl 4-diphosphate. 2-C-Methyl-D-erythritol 2,4-cyclodiphosphate + 2 Reduced ferredoxin <=> 1-Hydroxy-2-methyl-2-butenyl 4-diphosphate + H2O + 2 Oxidized ferredoxin (R08689, EC 1.17.7.1). Catalysed by (E)-4-hydroxy-3-methylbut-2-enyl-diphosphate synthase: ispG (DR55_2628). Alternatively: 1-Hydroxy-2-methyl-2-butenyl 4-diphosphate + H2O + Oxidized flavodoxin <=> 2-C-Methyl-D-erythritol 2,4-cyclodiphosphate + Reduced flavodoxin (R10859, EC 1.17.7.3). Catalysed by (E)-4-hydroxy-3-methylbut-2-enyl-diphosphate synthase: ispG.
7) 1-Hydroxy-2-methyl-2-butenyl 4-diphosphate <=> Isopentenyl diphosphate. 1-Hydroxy-2-methyl-2-butenyl 4-diphosphate + 2 Reduced ferredoxin + 2 H+ <=> Isopentenyl diphosphate + 2 Oxidized ferredoxin + H2O (R05884, EC 1.17.7.4). Catalysed by 4-hydroxy-3-methylbut-2-en-1-yl diphosphate reductase: ispH (DR55_198), ispH (DR55_5568).
8) Isopentenyl diphosphate <=> Dimethylallyl diphosphate. Reaction R01123. No gene is listed for this step.

[Heme biosynthesis, bacteria, glutamyl-tRNA => coproporphyrin III => heme (module M00926, partly present)]
1) L-Glutamyl-tRNA(Glu) <=> (S)-4-Amino-5-oxopentanoate. Reaction R04109 (hemA), as in step 2 of module M00121.
2) (S)-4-Amino-5-oxopentanoate <=> 5-Aminolevulinate. Reaction R02272 (hemL, DR55_5565), as in step 3 of module M00121.
3) 5-Aminolevulinate <=> Porphobilinogen. Reaction R00036 (DR55_1318), as in step 4 of module M00121.
4) Porphobilinogen <=> Hydroxymethylbilane. Reaction R00084 (hemC), as in step 5 of module M00121.
5) Hydroxymethylbilane <=> Uroporphyrinogen III. Reaction R03165 (DR55_116), as in step 6 of module M00121.
6) Uroporphyrinogen III <=> Coproporphyrinogen III. Reaction R03197 (hemE), as in step 7 of module M00121.
7) Coproporphyrinogen III <=> Coproporphyrin III. Coproporphyrinogen III + 3 Oxygen <=> Coproporphyrin III + 3 Hydrogen peroxide (R04178, EC 1.3.3.15). Catalysed by protoporphyrinogen/coproporphyrinogen III oxidase: DR55_4007.
8) Coproporphyrin III <=> Fe-coproporphyrin III. Fe-coproporphyrin III + 2 H+ <=> Coproporphyrin III + Fe2+ (R11329, EC 4.99.1.9). Catalysed by protoporphyrin/coproporphyrin ferrochelatase: hemH.
9) Fe-coproporphyrin III <=> Heme. Reaction R11522. No gene is listed for this step.

[Phenylacetate degradation, phenylaxetate => acetyl-CoA/succinyl-CoA (module M00878, partly present)]
1) Phenylacetic acid <=> Phenylacetyl-CoA. ATP + Phenylacetic acid + CoA <=> AMP + Diphosphate + Phenylacetyl-CoA (R02539, EC 6.2.1.30). Catalysed by phenylacetate-CoA ligase: paaF (DR55_1463).
2) Phenylacetyl-CoA <=> 2-(1,2-Epoxy-1,2-dihydrophenyl)acetyl-CoA. Phenylacetyl-CoA + Oxygen + NADPH + H+ <=> 2-(1,2-Epoxy-1,2-dihydrophenyl)acetyl-CoA + H2O + NADP+ (R09838, EC 1.14.13.149). Catalysed by ring-1,2-phenylacetyl-CoA epoxidase subunit PaaA: DR55_1261; ring-1,2-phenylacetyl-CoA epoxidase subunit PaaB: DR55_1260; ring-1,2-phenylacetyl-CoA epoxidase subunit PaaC: DR55_1259; ring-1,2-phenylacetyl-CoA epoxidase subunit PaaD: paaJ (DR55_1258); ring-1,2-phenylacetyl-CoA epoxidase subunit PaaE: DR55_1257.
3) 2-(1,2-Epoxy-1,2-dihydrophenyl)acetyl-CoA <=> 2-Oxepin-2(3H)-ylideneacetyl-CoA (R09837, EC 5.3.3.18). Catalysed by 2-(1,2-epoxy-1,2-dihydrophenyl)acetyl-CoA isomerase: paaB (DR55_1465).
4) 2-Oxepin-2(3H)-ylideneacetyl-CoA <=> 3-Oxo-5,6-dehydrosuberyl-CoA semialdehyde. Reaction R09836. No gene is listed for this step.
5) 3-Oxo-5,6-dehydrosuberyl-CoA semialdehyde <=> 3-Oxo-5,6-dehydrosuberyl-CoA. Reaction R09820. No gene is listed for this step.
6) 3-Oxo-5,6-dehydrosuberyl-CoA <=> 5-Carboxy-2-pentenoyl-CoA. 3-Oxo-5,6-dehydrosuberyl-CoA + CoA <=> 5-Carboxy-2-pentenoyl-CoA + Acetyl-CoA (R09839, EC 2.3.1.223). Catalysed by 2-(1,2-epoxy-1,2-dihydrophenyl)acetyl-CoA isomerase: paaB.
7) 5-Carboxy-2-pentenoyl-CoA <=> (3S)-3-Hydroxyadipyl-CoA. 5-Carboxy-2-pentenoyl-CoA + H2O <=> (3S)-3-Hydroxyadipyl-CoA (R06942, EC 4.2.1.17). Catalysed by enoyl-CoA hydratase: DR55_1468; 3-hydroxyacyl-CoA dehydrogenase / enoyl-CoA hydratase / 3-hydroxybutyryl-CoA epimerase: DR55_1009.
8) (3S)-3-Hydroxyadipyl-CoA <=> 3-Oxoadipyl-CoA. (3S)-3-Hydroxyadipyl-CoA + NAD+ <=> 3-Oxoadipyl-CoA + NADH + H+ (R06941, EC 1.1.1.35). Catalysed by 3-hydroxyacyl-CoA dehydrogenase / enoyl-CoA hydratase / 3-hydroxybutyryl-CoA epimerase: DR55_1009.
9) 3-Oxoadipyl-CoA <=> Succinyl-CoA. Succinyl-CoA + Acetyl-CoA <=> CoA + 3-Oxoadipyl-CoA (R00829, EC 2.3.1.16). Catalysed by acetyl-CoA acyltransferase: DR55_2541, DR55_443.

[NAD biosynthesis, tryptophan => quinolinate => NAD (module M00912, partly present)]
1) L-Tryptophan <=> L-Formylkynurenine. L-Tryptophan + Oxygen <=> L-Formylkynurenine (R00678, EC 1.13.11.11). Catalysed by tryptophan 2,3-dioxygenase: kynA (DR55_274).
2) L-Formylkynurenine <=> L-Kynurenine. L-Formylkynurenine + H2O <=> Formate + L-Kynurenine (R01959, EC 3.5.1.9). Catalysed by arylformamidase: kynB (DR55_272).
3) L-Kynurenine <=> 3-Hydroxy-L-kynurenine. Reaction R01960. No gene is listed for this step.
4) 3-Hydroxy-L-kynurenine <=> 3-Hydroxyanthranilate. 3-Hydroxy-L-kynurenine + H2O <=> 3-Hydroxyanthranilate + L-Alanine (R02668, EC 3.7.1.3). Catalysed by kynureninase: kynU (DR55_273).
5) 3-Hydroxyanthranilate <=> 2-Amino-3-carboxymuconate semialdehyde. Reaction R02665. No gene is listed for this step.
6) 2-Amino-3-carboxymuconate semialdehyde <=> Quinolinate. Quinolinate + H2O <=> 2-Amino-3-carboxymuconate semialdehyde (R04293). Non-enzymatic.
7) Quinolinate <=> Nicotinate D-ribonucleotide. Reaction R03348 (nadC), as in step 3 of module M00115.
8) Nicotinate D-ribonucleotide <=> Deamino-NAD+. Reaction R03005 (DR55_3448), as in step 4 of module M00115.
9) Deamino-NAD+ <=> NAD+. Reaction R00189 (nadE), as in step 5 of module M00115. Alternatively: Reaction R00257 (nadE), as in step 5 of module M00115.

[De novo pyrimidine biosynthesis, glutamine (+ PRPP) => UMP (module M00051, partly present)]
1) L-Glutamine <=> Carbamoyl phosphate. 2 ATP + L-Glutamine + HCO3- + H2O <=> 2 ADP + Orthophosphate + L-Glutamate + Carbamoyl phosphate (R00575, EC 6.3.5.5). Catalysed by carbamoyl-phosphate synthase large subunit: carB (DR55_3246); carbamoyl-phosphate synthase small subunit: carA (DR55_3248).
2) Carbamoyl phosphate <=> N-Carbamoyl-L-aspartate. Carbamoyl phosphate + L-Aspartate <=> Orthophosphate + N-Carbamoyl-L-aspartate (R01397, EC 2.1.3.2). Catalysed by aspartate carbamoyltransferase catalytic subunit: pyrB (DR55_1829), pyrB (DR55_4088).
3) N-Carbamoyl-L-aspartate <=> (S)-Dihydroorotate. (S)-Dihydroorotate + H2O <=> N-Carbamoyl-L-aspartate (R01993, EC 3.5.2.3). Catalysed by dihydroorotase: pyrC (DR55_1603), pyrC (DR55_1830).
4) (S)-Dihydroorotate <=> Orotate. (S)-Dihydroorotate + Quinone <=> Orotate + Hydroquinone (R01868, EC 1.3.5.2). Catalysed by dihydroorotate dehydrogenase: pyrD (DR55_2971).
5) Orotate + 5-Phospho-alpha-D-ribose 1-diphosphate <=> Orotidine 5'-phosphate. Orotidine 5'-phosphate + Diphosphate <=> Orotate + 5-Phospho-alpha-D-ribose 1-diphosphate (R01870, EC 2.4.2.10). Catalysed by orotate phosphoribosyltransferase: pyrE (DR55_1248).
6) Orotidine 5'-phosphate <=> UMP. Orotidine 5'-phosphate <=> UMP + CO2 (R00965, EC 4.1.1.23). Catalysed by orotidine-5'-phosphate decarboxylase: pyrF (DR55_1553).

[Thiamine biosynthesis, prokaryotes, AIR (+ DXP/glycine) => TMP/TPP (module M00895, partly present)]
1) Sulfur-carrier protein <=> Adenylyl-[sulfur-carrier protein]. Reaction R07459. No gene is listed for this step.
2) Adenylyl-[sulfur-carrier protein] <=> Thiocarboxy-[sulfur-carrier protein]. Reaction R07461. No gene is listed for this step.
3) New starting compound: Glycine <=> Iminoglycine. Glycine + Oxygen <=> Iminoglycine + Hydrogen peroxide (R07463, EC 1.4.3.19). Catalysed by glycine oxidase: DR55_1348.
4) 1-Deoxy-D-xylulose 5-phosphate + Iminoglycine + Thiocarboxy-[sulfur-carrier protein] <=> 2-[(2R,5Z)-2-Carboxy-4-methylthiazol-5(2H)-ylidene]ethyl phosphate. 1-Deoxy-D-xylulose 5-phosphate + Iminoglycine + Thiocarboxy-[sulfur-carrier protein] <=> 2-[(2R,5Z)-2-Carboxy-4-methylthiazol-5(2H)-ylidene]ethyl phosphate + Sulfur-carrier protein + 2 H2O (R10247, EC 2.8.1.10). Catalysed by thiazole synthase: DR55_1350.
5) 2-[(2R,5Z)-2-Carboxy-4-methylthiazol-5(2H)-ylidene]ethyl phosphate <=> 2-(2-Carboxy-4-methylthiazol-5-yl)ethyl phosphate. Reaction R09977. No gene is listed for this step.
6) New starting compound: Aminoimidazole ribotide <=> 4-Amino-2-methyl-5-(phosphooxymethyl)pyrimidine. Aminoimidazole ribotide + S-Adenosyl-L-methionine <=> 4-Amino-2-methyl-5-(phosphooxymethyl)pyrimidine + 5'-Deoxyadenosine + L-Methionine + Formate + CO (R03472, EC 4.1.99.17). Catalysed by phosphomethylpyrimidine synthase: thiC (DR55_3312).
7) 4-Amino-2-methyl-5-(phosphooxymethyl)pyrimidine <=> 4-Amino-5-hydroxymethyl-2-methylpyrimidine diphosphate. Reaction R04509 (DR55_1823, thiD), as in step 3 of module M00899.
8) 4-Amino-5-hydroxymethyl-2-methylpyrimidine diphosphate + 2-(2-Carboxy-4-methylthiazol-5-yl)ethyl phosphate <=> Thiamin monophosphate. 4-Amino-5-hydroxymethyl-2-methylpyrimidine diphosphate + 2-(2-Carboxy-4-methylthiazol-5-yl)ethyl phosphate <=> Thiamin monophosphate + Diphosphate + CO2 (R10712, EC 2.5.1.3). Catalysed by thiamine-phosphate pyrophosphorylase: thiE.
9) Thiamin monophosphate <=> Thiamin diphosphate. ATP + Thiamin monophosphate <=> ADP + Thiamin diphosphate (R00617, EC 2.7.4.16). Catalysed by thiamine-monophosphate kinase: thiL (DR55_1556).

[Pyridoxal phosphate biosynthesis, erythrose-4P => pyridoxal-P (module M00124, partly present)]
1) D-Erythrose 4-phosphate <=> 4-Phospho-D-erythronate. Reaction R01825. No gene is listed for this step.
2) 4-Phospho-D-erythronate <=> 2-Oxo-3-hydroxy-4-phosphobutanoate. Reaction R04210. No gene is listed for this step.
3) 2-Oxo-3-hydroxy-4-phosphobutanoate <=> O-Phospho-4-hydroxy-L-threonine. O-Phospho-4-hydroxy-L-threonine + 2-Oxoglutarate <=> 2-Oxo-3-hydroxy-4-phosphobutanoate + L-Glutamate (R05085, EC 2.6.1.52). Catalysed by phosphoserine aminotransferase: serC.
4) O-Phospho-4-hydroxy-L-threonine <=> 2-Amino-3-oxo-4-phosphonooxybutyrate. O-Phospho-4-hydroxy-L-threonine + NAD+ <=> 2-Amino-3-oxo-4-phosphonooxybutyrate + NADH + H+ (R05681, EC 1.1.1.262). Catalysed by 4-hydroxythreonine-4-phosphate dehydrogenase: pdxA (DR55_433).
5) 2-Amino-3-oxo-4-phosphonooxybutyrate <=> 3-Amino-2-oxopropyl phosphate. 2-Amino-3-oxo-4-phosphonooxybutyrate <=> 3-Amino-2-oxopropyl phosphate + CO2 (R07406, EC 1.1.1.262). Catalysed by 4-hydroxythreonine-4-phosphate dehydrogenase: pdxA.
6) 3-Amino-2-oxopropyl phosphate <=> Pyridoxine phosphate. 3-Amino-2-oxopropyl phosphate + 1-Deoxy-D-xylulose 5-phosphate <=> Pyridoxine phosphate + Orthophosphate + 2 H2O (R05838, EC 2.6.99.2). Catalysed by pyridoxine 5-phosphate synthase: pdxJ (DR55_2090).
7) Pyridoxine phosphate <=> Pyridoxal phosphate. Pyridoxine phosphate + Oxygen <=> Hydrogen peroxide + Pyridoxal phosphate (R00278, EC 1.4.3.5). Catalysed by pyridoxamine 5'-phosphate oxidase: pdxH (DR55_266).

[Denitrification, nitrate => nitrogen (module M00529, partly present)]
1) Nitrate <=> Nitrite. Reaction R00798 (DR55_2211, DR55_4168, narH, DR55_568, narI), as in step 1 of module M00531.
2) Nitrite <=> Nitric oxide. Nitric oxide + H2O + Ferricytochrome c <=> Nitrite + Ferrocytochrome c + H+ (R00783, EC 1.7.2.1). Catalysed by nitrite reductase (NO-forming): nirK (DR55_3787), DR55_3823. Alternatively: Nitric oxide + H2O + Oxidized azurin <=> Nitrite + Reduced azurin + H+ (R00785, EC 1.7.2.1). Catalysed by nitrite reductase (NO-forming): nirK, DR55_3823.
3) Nitric oxide <=> Nitrous oxide. 2 Nitric oxide + 2 Ferrocytochrome c + 2 H+ <=> Nitrous oxide + 2 Ferricytochrome c + H2O (R00294, EC 1.7.2.5). Catalysed by nitric oxide reductase subunit B: DR55_2169, DR55_3824, norB (DR55_3826).
4) Nitrous oxide <=> Nitrogen. Nitrogen + 2 Ferricytochrome c + H2O <=> Nitrous oxide + 2 Ferrocytochrome c + 2 H+ (R02804, EC 1.7.2.4). Catalysed by nitrous-oxide reductase: nosZ (DR55_2722).

[Purine degradation, xanthine => urea (module M00546, partly present)]
1) Xanthine <=> Urate. Reaction R02103 (xdhA, xdhB), as in step 7 of module M00958.
2) Urate <=> 5-Hydroxyisourate. Reaction R02106 or R09514. No gene is listed for this step.
3) 5-Hydroxyisourate <=> 5-Hydroxy-2-oxo-4-ureido-2,5-dihydro-1H-imidazole-5-carboxylate. 5-Hydroxyisourate + H2O <=> 5-Hydroxy-2-oxo-4-ureido-2,5-dihydro-1H-imidazole-5-carboxylate (R06601, EC 3.5.2.17). Catalysed by 5-hydroxyisourate hydrolase: uraH (DR55_2473).
4) 5-Hydroxy-2-oxo-4-ureido-2,5-dihydro-1H-imidazole-5-carboxylate <=> (S)-Allantoin. 5-Hydroxy-2-oxo-4-ureido-2,5-dihydro-1H-imidazole-5-carboxylate <=> (S)-Allantoin + CO2 (R06604, EC 4.1.1.97). Catalysed by 2-oxo-4-hydroxy-4-carboxy-5-ureidoimidazoline decarboxylase: uraD (DR55_2468).
5) (S)-Allantoin <=> Allantoate. (S)-Allantoin + H2O <=> Allantoate (R02425, EC 3.5.2.5). Catalysed by allantoinase: DR55_2792; allantoinase: DR55_2467.
6) Allantoate <=> Urea. Allantoate + H2O <=> (S)-Ureidoglycolate + Urea (R02422, EC 3.5.3.4). Catalysed by allantoicase: alc (DR55_1571), alc (DR55_2469).

[Glucuronate degradation, glucuronate => pyruvate + glyceraldehyde-3P (module M00061, partly present)]
1) D-Glucuronate <=> D-Fructuronate. Reaction R01482. No gene is listed for this step.
2) D-Fructuronate <=> D-Mannonate. D-Mannonate + NAD+ <=> D-Fructuronate + NADH + H+ (R02454, EC 1.1.1.57). Catalysed by fructuronate reductase: DR55_3798.
3) D-Mannonate <=> 2-Dehydro-3-deoxy-D-gluconate. D-Mannonate <=> 2-Dehydro-3-deoxy-D-gluconate + H2O (R05606, EC 4.2.1.8). Catalysed by mannonate dehydratase: DR55_3796.
4) 2-Dehydro-3-deoxy-D-gluconate <=> 2-Dehydro-3-deoxy-6-phospho-D-gluconate. ATP + 2-Dehydro-3-deoxy-D-gluconate <=> ADP + 2-Dehydro-3-deoxy-6-phospho-D-gluconate (R01541, EC 2.7.1.45). Catalysed by 2-dehydro-3-deoxygluconokinase: DR55_2654, DR55_2691.
